PHAs Metabolism in an organism or community that the file does not name
Subsystem of SRR9275362.asm1 (Gibbons-Lab/2021_microbiome_course_data), a genome-scale metabolic model of an organism or community that the file does not name. It holds 67 reactions and 2 genes.
The model file names no subsystems; reactions are grouped by the subsystem or pathway that their identifiers have in BiGG, VMH, KEGG or MetaCyc, so a group may be only a fragment of its pathway.

1. 3R  3 Hydroxyacyl CoANADP oxidoreductase (RHACOAR100), EC 1.1.1.36
   3-Oxodecanoyl-CoA + H+ + NADPH ⇌ (R)-Hydroxydecanoyl-CoA + NADP+  (cytosol)
   Genes: k141_31_5

2. R hydroxy acyl CoA thioesterase  C100 (RHACOAE100)
   (R)-Hydroxydecanoyl-CoA + H2O → 3 hydroxydecanoic acid + CoA + H+  (cytosol)
   Genes: k141_12_26

3. R 3 Hydroxyacid Acyl CoA Synthetase  C100 (ACSPHAC100)
   3 hydroxydecanoic acid + ATP + CoA → (R)-Hydroxydecanoyl-CoA + AMP + Diphosphate  (cytosol)

4. R  Hydroxyacyl CoANADP oxidoreductase (RHACOAR120)
   3-Oxododecanoyl-CoA + H+ + NADPH ⇌ (R)-3-Hydroxydodecanoyl-CoA + NADP+  (cytosol)
   Genes: k141_31_5

5. R hydroxy acyl CoA thioesterase  C120 (RHACOAE120)
   (R)-3-Hydroxydodecanoyl-CoA + H2O → 3 Hydroxydodecanoic acid + CoA + H+  (cytosol)
   Genes: k141_12_26

6. R 3 Hydroxyacid Acyl CoA Synthetase  C120 (ACSPHAC120)
   3 Hydroxydodecanoic acid + ATP + CoA → (R)-3-Hydroxydodecanoyl-CoA + AMP + Diphosphate  (cytosol)

7. R  Hydroxyacyl CoANADP oxidoreductase (RHACOAR121d5)
   3 oxo 5Z dodedecenyl CoA + H+ + NADPH ⇌ (R)-Hydroxydodecanoyl-5-en-CoA + NADP+  (cytosol)
   Genes: k141_31_5

8. R hydroxy acyl CoA thioesterase  C121 (RHACOAE121)
   (R)-Hydroxydodecanoyl-5-en-CoA + H2O → 3 Hydroxydodecanoic 5 en acid + CoA + H+  (cytosol)
   Genes: k141_12_26

9. R 3 Hydroxyacid Acyl CoA Synthetase  C121 (ACSPHAC121)
   3 Hydroxydodecanoic 5 en acid + ATP + CoA → (R)-Hydroxydodecanoyl-5-en-CoA + AMP + Diphosphate  (cytosol)

10. R  Hydroxyacyl CoANADP oxidoreductase (RHACOAR121d6)
   3 oxo 6Z dodedecenyl CoA + H+ + NADPH ⇌ 3 hydroxy 6Z dodedecenyl CoA + NADP+  (cytosol)
   Genes: k141_31_5

11. R hydroxy acyl CoA thioesterase  C121d6 (RHACOAE121d6)
   3 hydroxy 6Z dodedecenyl CoA + H2O → 3 Hydroxydodecanoic 6 en acid + CoA + H+  (cytosol)
   Genes: k141_12_26

12. R 3 Hydroxyacid Acyl CoA Synthetase  C121d6 (ACSPHAC121d6)
   3 Hydroxydodecanoic 6 en acid + ATP + CoA → 3 hydroxy 6Z dodedecenyl CoA + AMP + Diphosphate  (cytosol)

13. 3R  3 Hydroxyacyl CoANADP oxidoreductase (RHACOAR140), EC 1.1.1.36
   3-Oxotetradecanoyl-CoA + H+ + NADPH ⇌ (R)-3-hydroxytetradecanoyl-coa + NADP+  (cytosol)
   Genes: k141_31_5

14. 3 hydroxyacyl Coa dehydratase   3R  3 hydroxytetradecanoyl CoA (RECOAH6)
   (R)-3-hydroxytetradecanoyl-coa ⇌ H2O + Trans-Tetradec-2-enoyl-CoA  (cytosol)

15. R hydroxy acyl CoA thioesterase  C140 (RHACOAE140)
   (R)-3-hydroxytetradecanoyl-coa + H2O → 3 Hydroxytetradecanoic acid + CoA + H+  (cytosol)
   Genes: k141_12_26

16. R  Hydroxyacyl CoANADP oxidoreductase (RHACOAR141d5)
   3 oxo 5Z tetradecenyl CoA + H+ + NADPH ⇌ 3 hydroxy 5Z tetradecenyl CoA + NADP+  (cytosol)
   Genes: k141_31_5

17. R hydroxy acyl CoA thioesterase  C141 (RHACOAE141d5)
   3 hydroxy 5Z tetradecenyl CoA + H2O → 3 hydroxy 5Z tetradecenic acid + CoA + H+  (cytosol)
   Genes: k141_12_26

18. R 3 Hydroxyacid Acyl CoA Synthetase  C141 (ACSPHAC141d5)
   3 hydroxy 5Z tetradecenic acid + ATP + CoA → 3 hydroxy 5Z tetradecenyl CoA + AMP + Diphosphate  (cytosol)

19. R  Hydroxyacyl CoANADP oxidoreductase (RHACOAR141d7)
   3 oxo 7Z tetradecenyl CoA + H+ + NADPH ⇌ (R)-3-hydroxy-cis-myristol-7-eoyl-CoA + NADP+  (cytosol)
   Genes: k141_31_5

20. R hydroxy acyl CoA thioesterase  C141 (RHACOAE141)
   (R)-3-hydroxy-cis-myristol-7-eoyl-CoA + H2O → 3 hydroxy cis myristol 7 en + CoA + H+  (cytosol)
   Genes: k141_12_26

21. R 3 Hydroxyacid Acyl CoA Synthetase  C141 (ACSPHAC141)
   3 hydroxy cis myristol 7 en + ATP + CoA → (R)-3-hydroxy-cis-myristol-7-eoyl-CoA + AMP + Diphosphate  (cytosol)

22. R  Hydroxyacyl CoANADP oxidoreductase (RHACOAR142)
   3 oxo 5Z 8Z tetradec dienyl CoA + H+ + NADPH ⇌ 3 hydroxy 5Z 8Z tetradecedienyl CoA + NADP+  (cytosol)
   Genes: k141_31_5

23. R hydroxy acyl CoA thioesterase  C142 (RHACOAE142)
   3 hydroxy 5Z 8Z tetradecedienyl CoA + H2O → 3 hydroxy 5Z 8Z tetradecedienic acid + CoA + H+  (cytosol)
   Genes: k141_12_26

24. R 3 Hydroxyacid Acyl CoA Synthetase  C142 (ACSPHAC142)
   3 hydroxy 5Z 8Z tetradecedienic acid + ATP + CoA → 3 hydroxy 5Z 8Z tetradecedienyl CoA + AMP + Diphosphate  (cytosol)

25. 3R  3 Hydroxyacyl CoANADP oxidoreductase (RHACOAR60), EC 1.1.1.36
   3-Oxohexanoyl-CoA + H+ + NADPH ⇌ (R)-Hydroxyhexanoyl-CoA + NADP+  (cytosol)
   Genes: k141_31_5

26. R hydroxy acyl CoA thioesterase  C60 (RHACOAE60)
   (R)-Hydroxyhexanoyl-CoA + H2O → 3 hydroxyhexanoic acid + CoA + H+  (cytosol)
   Genes: k141_12_26

27. R 3 Hydroxyacid Acyl CoA Synthetase  C60 (ACSPHAC60)
   3 hydroxyhexanoic acid + ATP + CoA → (R)-Hydroxyhexanoyl-CoA + AMP + Diphosphate  (cytosol)

28. 3R  3 Hydroxyacyl CoANADP oxidoreductase (RHACOAR70)
   3 oxoheptanoyl CoA + H+ + NADPH ⇌ 3 Hydroxyheptanoyl CoA + NADP+  (cytosol)
   Genes: k141_31_5

29. R hydroxy acyl CoA thioesterase  C70 (RHACOAE70)
   3 Hydroxyheptanoyl CoA + H2O → 3 hydroxyheptanoic acid + CoA + H+  (cytosol)
   Genes: k141_12_26

30. R 3 Hydroxyacid Acyl CoA Synthetase  C70 (ACSPHAC70)
   3 hydroxyheptanoic acid + ATP + CoA → 3 Hydroxyheptanoyl CoA + AMP + Diphosphate  (cytosol)

31. 3R  3 Hydroxyacyl CoANADP oxidoreductase (RHACOAR80), EC 1.1.1.36
   3-Oxooctanoyl-CoA + H+ + NADPH ⇌ (R)-Hydroxyoctanoyl-CoA + NADP+  (cytosol)
   Genes: k141_31_5

32. R hydroxy acyl CoA thioesterase  C80 (RHACOAE80)
   (R)-Hydroxyoctanoyl-CoA + H2O → 3 hydroxyoctanoic acid + CoA + H+  (cytosol)
   Genes: k141_12_26

33. R 3 Hydroxyacid Acyl CoA Synthetase  C80 (ACSPHAC80)
   3 hydroxyoctanoic acid + ATP + CoA → (R)-Hydroxyoctanoyl-CoA + AMP + Diphosphate  (cytosol)

34. 3R  3 Hydroxyacyl CoANADP oxidoreductase (RHACOAR90)
   3 Oxononanoyl CoA + H+ + NADPH ⇌ 3 Hydroxynonanoyl CoA + NADP+  (cytosol)
   Genes: k141_31_5

35. R hydroxy acyl CoA thioesterase  C90 (RHACOAE90)
   3 Hydroxynonanoyl CoA + H2O → 3 hydroxynonanoic acid + CoA + H+  (cytosol)
   Genes: k141_12_26

36. R 3 Hydroxyacid Acyl CoA Synthetase  C90 (ACSPHAC90)
   3 hydroxynonanoic acid + ATP + CoA → 3 Hydroxynonanoyl CoA + AMP + Diphosphate  (cytosol)

37. R  Hydroxyacyl CoANADP oxidoreductase (RHACOARP100)
   3 Oxophenyldecanoyl CoA + H+ + NADPH ⇌ 3 Hydroxyphenyldecanoyl CoA + NADP+  (cytosol)
   Genes: k141_31_5

38. R hydroxy phenyl acyl CoA thioesterase  Phenyl C100 (RHACOAEP100)
   3 Hydroxyphenyldecanoyl CoA + H2O → 3 Hydroxy 10 phenyldecanoic acid + CoA + H+  (cytosol)
   Genes: k141_12_26

39. R 3 Hydroxyacid Acyl CoA Synthetase  Phenyl C100 (ACSPHACP100)
   3 Hydroxy 10 phenyldecanoic acid + ATP + CoA → 3 Hydroxyphenyldecanoyl CoA + AMP + Diphosphate  (cytosol)

40. R  Hydroxyacyl CoANADP oxidoreductase (RHACOARP40)
   3 Oxophenylbutanoyl CoA + H+ + NADPH ⇌ 3 Hydroxyphenylbutanoyl CoA + NADP+  (cytosol)
   Genes: k141_31_5

41. R hydroxy phenyl acyl CoA thioesterase  Phenyl C40 (RHACOAEP40)
   3 Hydroxyphenylbutanoyl CoA + H2O → 3 Hydroxyphenylbutanoic acid + CoA + H+  (cytosol)
   Genes: k141_12_26

42. R 3 Hydroxyacid Acyl CoA Synthetase  Phenyl C40 (ACSPHACP40)
   3 Hydroxyphenylbutanoic acid + ATP + CoA → 3 Hydroxyphenylbutanoyl CoA + AMP + Diphosphate  (cytosol)

43. R  Hydroxyacyl CoANADP oxidoreductase (RHACOARP50)
   3 Oxophenylpentanoyl CoA + H+ + NADPH ⇌ 3 Hydroxyphenylpentanoyl CoA + NADP+  (cytosol)
   Genes: k141_31_5

44. R hydroxy phenyl acyl CoA thioesterase  Phenyl C50 (RHACOAEP50)
   3 Hydroxyphenylpentanoyl CoA + H2O → 3 Hydroxy 5 phenylpentanoic acic + CoA + H+  (cytosol)
   Genes: k141_12_26

45. R 3 Hydroxyacid Acyl CoA Synthetase  Phenyl C50 (ACSPHACP50)
   3 Hydroxy 5 phenylpentanoic acic + ATP + CoA → 3 Hydroxyphenylpentanoyl CoA + AMP + Diphosphate  (cytosol)

46. R  Hydroxyacyl CoANADP oxidoreductase (RHACOARP60)
   3 Oxophenylhexanoyl CoA + H+ + NADPH ⇌ 3 Hydroxyphenylhexanoyl CoA + NADP+  (cytosol)
   Genes: k141_31_5

47. R hydroxy phenyl acyl CoA thioesterase  Phenyl C60 (RHACOAEP60)
   3 Hydroxyphenylhexanoyl CoA + H2O → 3 Hydroxy 6 phenylhexanoic acid + CoA + H+  (cytosol)
   Genes: k141_12_26

48. R 3 Hydroxyacid Acyl CoA Synthetase  Phenyl C60 (ACSPHACP60)
   3 Hydroxy 6 phenylhexanoic acid + ATP + CoA → 3 Hydroxyphenylhexanoyl CoA + AMP + Diphosphate  (cytosol)

49. R  Hydroxyacyl CoANADP oxidoreductase (RHACOARP70)
   3 Oxophenylheptanoyl CoA + H+ + NADPH ⇌ 3 Hydroxyphenylheptanoyl CoA + NADP+  (cytosol)
   Genes: k141_31_5

50. R hydroxy phenyl acyl CoA thioesterase  Phenyl C70 (RHACOAEP70)
   3 Hydroxyphenylheptanoyl CoA + H2O → 3 Hydroxy 7 phenylheptanoic acid + CoA + H+  (cytosol)
   Genes: k141_12_26

51. R 3 Hydroxyacid Acyl CoA Synthetase  Phenyl C70 (ACSPHACP70)
   3 Hydroxy 7 phenylheptanoic acid + ATP + CoA → 3 Hydroxyphenylheptanoyl CoA + AMP + Diphosphate  (cytosol)

52. R  Hydroxyacyl CoANADP oxidoreductase (RHACOARP80)
   3 Oxophenyloctanoyl CoA + H+ + NADPH ⇌ 3 Hydroxyphenyloctanoyl CoA + NADP+  (cytosol)
   Genes: k141_31_5

53. R hydroxy phenyl acyl CoA thioesterase  Phenyl C80 (RHACOAEP80)
   3 Hydroxyphenyloctanoyl CoA + H2O → 3 Hydroxy 8 phenyloctanoic acid + CoA + H+  (cytosol)
   Genes: k141_12_26

54. R 3 Hydroxyacid Acyl CoA Synthetase  Phenyl C80 (ACSPHACP80)
   3 Hydroxy 8 phenyloctanoic acid + ATP + CoA → 3 Hydroxyphenyloctanoyl CoA + AMP + Diphosphate  (cytosol)

55. R  Hydroxyacyl CoANADP oxidoreductase (RHACOARP90)
   3 Oxophenylnonanoyl CoA + H+ + NADPH ⇌ 3 Hydroxyphenylnonanoyl CoA + NADP+  (cytosol)
   Genes: k141_31_5

56. R hydroxy phenyl acyl CoA thioesterase  Phenyl C90 (RHACOAEP90)
   3 Hydroxyphenylnonanoyl CoA + H2O → 3 Hydroxy 9 phenylnonanoic acid + CoA + H+  (cytosol)
   Genes: k141_12_26

57. R 3 Hydroxyacid Acyl CoA Synthetase  Phenyl C90 (ACSPHACP90)
   3 Hydroxy 9 phenylnonanoic acid + ATP + CoA → 3 Hydroxyphenylnonanoyl CoA + AMP + Diphosphate  (cytosol)

58. R  Hydroxyacyl CoANADP oxidoreductase (RHACOART60)
   3 Oxo 6 acetylthiohexanoyl CoA + H+ + NADPH ⇌ 3 Hydroxy 6 acetylthiohexanoyl CoA + NADP+  (cytosol)
   Genes: k141_31_5

59. R hydroxy acetylthio acyl CoA thioesterase  Acetylthio C60 (RHACOAET60)
   3 Hydroxy 6 acetylthiohexanoyl CoA + H2O → 3 Hydroxy 6acetylthiohexanoic acid + CoA + H+  (cytosol)
   Genes: k141_12_26

60. R 3 Hydroxyacid Acyl CoA Synthetase  Acetylthio C60 (ACSPHACT60)
   3 Hydroxy 6acetylthiohexanoic acid + ATP + CoA → 3 Hydroxy 6 acetylthiohexanoyl CoA + AMP + Diphosphate  (cytosol)

61. R 3 Hydroxyacid Acyl CoA Synthetase  C101 (ACSPHAC101)
   3 Hydroxy 4Z decenic acid + ATP + CoA → 3 Hydroxy 4Z decenoyl CoA + AMP + Diphosphate  (cytosol)

62. 3 hydroxyacyl Coa dehydratase   R  3 hydroxy  4Z  decenyl CoA (RECOAH26)
   3 Hydroxy 4Z decenoyl CoA ⇌ 2 trans 4 cis decadienoyl CoA + H2O  (cytosol)

63. R hydroxy phenyl acyl CoA thioesterase  C101 (RHACOAEP101)
   3 Hydroxy 4Z decenoyl CoA + H2O → 3 Hydroxy 4Z decenic acid + CoA + H+  (cytosol)
   Genes: k141_12_26

64. R 3 Hydroxyacid Acyl CoA Synthetase  C160 (ACSPHAC160)
   3 Hydroxyhexadecanoic acid + ATP + CoA → 3 Hydroxyhexadecanoyl CoA + AMP + Diphosphate  (cytosol)

65. R hydroxy acyl CoA thioesterase  C160 (RHACOAE160)
   3 Hydroxyhexadecanoyl CoA + H2O → 3 Hydroxyhexadecanoic acid + CoA + H+  (cytosol)
   Genes: k141_12_26

66. R 3 Hydroxyacid Acyl CoA Synthetase  Acetylthio C40 (ACSPHACT40)
   3 Hydroxy 4 acetylthiobutanoic acid + ATP + CoA → 3 Hydroxy 4 acetylthiobutanyl CoA + AMP + Diphosphate  (cytosol)

67. R hydroxy acetylthio acyl CoA thioesterase  Acetylthio C40 (RHACOAET40)
   3 Hydroxy 4 acetylthiobutanyl CoA + H2O → 3 Hydroxy 4 acetylthiobutanoic acid + CoA + H+  (cytosol)
   Genes: k141_12_26